One subsystem of KBase model GCF_000008325.1, a genome-scale metabolic model of Methylococcus capsulatus str. Bath: 5 reactions and 6 genes.
The model file names no subsystems; reactions are grouped by the subsystem or pathway that their identifiers have in BiGG, VMH, KEGG or MetaCyc, so a group may be only a fragment of its pathway.

- ATP + D-Ribulose5-phosphate ⇌ ADP + H+ + D-Ribulose 1,5-bisphosphate in the cytosol. ATP:D-ribulose-5-phosphate 1-phosphotransferase (EC 2.7.1.19), encoded by MCA_RS14965.
- H2O + CO2 + D-Ribulose 1,5-bisphosphate ⇌ 2 H+ + 2 3-Phosphoglycerate in the cytosol. 3-phospho-D-glycerate carboxy-lyase (dimerizing; D-ribulose-1,5-bisphosphate-forming) (EC 4.1.1.39), encoded by MCA_RS13440 or MCA_RS13445.
- Sedoheptulose 1,7-bisphosphate ⇌ Glycerone-phosphate + D-Erythrose4-phosphate in the cytosol. Sedoheptulose 1,7-bisphosphate D-glyceraldehyde-3-phosphate-lyase (EC 4.1.2.-, 4.1.2.13), encoded by fba [MCA_RS14915] and fba [MCA_RS14945].
- D-fructose-6-phosphate + Glyceraldehyde3-phosphate ⇌ D-Xylulose5-phosphate + D-Erythrose4-phosphate in the cytosol. D-Fructose 6-phosphate:D-glyceraldehyde-3-phosphate glycolaldehyde transferase (EC 2.2.1.1), encoded by tkt [MCA_RS14940] and tkt [MCA_RS14910].
- Phosphate + D-fructose-6-phosphate → H2O + Acetylphosphate + D-Erythrose4-phosphate in the cytosol. D-fructose-6-phosphate D-erythrose-4-phosphate-lyase (adding phosphate; acetyl-phosphate-forming) (EC 4.1.2.22), encoded by MCA_RS07795.

Subsystem: Carbon fixation in photosynthetic organisms